A KEGG organism pathway
Organism: Hyphomicrobium denitrificans 1NES1 (Prokaryotes > Bacteria > Alphaproteobacteria > Hyphomicrobium)
Derived from the reference map by orthology, which does not show that the pathway is active here.
Only part of this genome's gene assignments is listed here.

Reactions:
  2-Chloroethanol => Chloroacetaldehyde. 2-Chloroethanol + 2 Ferricytochrome c <=> Chloroacetaldehyde + 2 Ferrocytochrome c + 2 H+ (R05285, EC 1.1.2.8). Catalysed by alcohol dehydrogenase (cytochrome c): HYPDE_29643, HYPDE_34983.
  Chloroacetic acid => Glycolate. Chloroacetic acid + H2O <=> Glycolate + Hydrochloric acid (R05287, EC 3.8.1.2). Catalysed by 2-haloacid dehalogenase: HYPDE_27288.
  trans-3-Chloro-2-propene-1-ol => trans-3-Chloroallyl aldehyde. trans-3-Chloro-2-propene-1-ol + NAD+ <=> trans-3-Chloroallyl aldehyde + NADH + H+ (R05233, EC 1.1.1.1). Catalysed by alcohol dehydrogenase, propanol-preferring: HYPDE_25738.
  cis-3-Chloro-2-propene-1-ol => cis-3-Chloroallyl aldehyde. cis-3-Chloro-2-propene-1-ol + NAD+ <=> cis-3-Chloroallyl aldehyde + NADH + H+ (R05234, EC 1.1.1.1). Catalysed by alcohol dehydrogenase, propanol-preferring: HYPDE_25738.

The pathway described above: Chloroalkane and chloroalkene degradation - Hyphomicrobium denitrificans 1NES1
KEGG pathway hdt00625
Class: Metabolism > Xenobiotics biodegradation and metabolism
